A KEGG organism pathway
Organism: Halomonas sp. 1513 (Prokaryotes > Bacteria > other Gammaproteobacteria > Halomonas)
Genes are placed on KEGG's reference pathway by orthology. The organism may not use every step.

Reaction sequence 1
1) Pyruvate + Thiamin diphosphate => 2-(alpha-Hydroxyethyl)thiamine diphosphate. Pyruvate + Thiamin diphosphate <=> 2-(alpha-Hydroxyethyl)thiamine diphosphate + CO2 (R00014, EC 1.2.4.1). Catalysed by pyruvate dehydrogenase E1 component: BWR19_03230.
2) 2-(alpha-Hydroxyethyl)thiamine diphosphate + Enzyme N6-(lipoyl)lysine <=> [Dihydrolipoyllysine-residue acetyltransferase] S-acetyldihydrolipoyllysine + Thiamin diphosphate (R03270, EC 1.2.4.1). Catalysed by pyruvate dehydrogenase E1 component: BWR19_03230.
3) [Dihydrolipoyllysine-residue acetyltransferase] S-acetyldihydrolipoyllysine <=> Acetyl-CoA + Enzyme N6-(dihydrolipoyl)lysine. Acetyl-CoA + Enzyme N6-(dihydrolipoyl)lysine <=> CoA + [Dihydrolipoyllysine-residue acetyltransferase] S-acetyldihydrolipoyllysine (R02569, EC 2.3.1.12). Catalysed by pyruvate dehydrogenase E2 component (dihydrolipoyllysine-residue acetyltransferase): BWR19_03235.
Alternative to steps 1-3: Pyruvate => Acetyl-CoA. Pyruvate + CoA + NAD+ <=> Acetyl-CoA + CO2 + NADH + H+ (R00209, EC 1.2.1.104). Catalysed by pyruvate dehydrogenase E1 component: BWR19_03230; dihydrolipoyl dehydrogenase: BWR19_14195; pyruvate dehydrogenase E2 component (dihydrolipoyllysine-residue acetyltransferase): BWR19_03235.
4) Enzyme N6-(dihydrolipoyl)lysine <=> Enzyme N6-(lipoyl)lysine. Enzyme N6-(dihydrolipoyl)lysine + NAD+ <=> Enzyme N6-(lipoyl)lysine + NADH + H+ (R07618, EC 1.8.1.4). Catalysed by dihydrolipoyl dehydrogenase: BWR19_14195.

Reaction sequence 2
1) Acetyl-CoA <=> Acetyl phosphate. Acetyl-CoA + Orthophosphate <=> CoA + Acetyl phosphate (R00230, EC 2.3.1.8). Catalysed by phosphate acetyltransferase: BWR19_11525; phosphate acetyltransferase: BWR19_04760.
2) Acetyl phosphate <=> Acetate. ATP + Acetate <=> ADP + Acetyl phosphate (R00315, EC 2.7.2.1). Catalysed by acetate kinase: BWR19_04765, BWR19_11520.

Reaction sequence 3 (genes listed for only part of it)
1) Phosphoenolpyruvate => Oxaloacetate. Orthophosphate + Oxaloacetate <=> H2O + Phosphoenolpyruvate + CO2 (R00345, EC 4.1.1.31). Catalysed by phosphoenolpyruvate carboxylase: BWR19_11720.
2) Oxaloacetate <=> (S)-Malate. Reaction R00343. No gene is listed for this step.
3) (S)-Malate <=> Pyruvate + CO2. (S)-Malate + NADP+ <=> Pyruvate + CO2 + NADPH + H+ (R00216, EC 1.1.1.40). Catalysed by malate dehydrogenase (oxaloacetate-decarboxylating)(NADP+): BWR19_02435.
4) Pyruvate <=> Phosphoenolpyruvate. Reaction R00206. No gene is listed for this step.

Further reactions
Pyruvate <=> Phosphoenolpyruvate. ATP + Pyruvate + H2O <=> AMP + Phosphoenolpyruvate + Orthophosphate (R00199, EC 2.7.9.2). Catalysed by pyruvate, water dikinase: BWR19_10385.
Phosphoenolpyruvate => Pyruvate. ATP + Pyruvate <=> ADP + Phosphoenolpyruvate (R00200, EC 2.7.1.40). Catalysed by pyruvate kinase: BWR19_00390, BWR19_07755.
Acetyl phosphate => Acetate. Acetyl phosphate + H2O <=> Acetate + Orthophosphate (R00317, EC 3.6.1.7). Catalysed by acylphosphatase: BWR19_07480, BWR19_09295.
Acetate <=> Acetyl-CoA. ATP + Acetate + CoA <=> ADP + Acetyl-CoA + Orthophosphate (R00229, EC 6.2.1.13). Catalysed by acetate---CoA ligase (ADP-forming): BWR19_06730.
Acetate <=> Acetyl adenylate. ATP + Acetate <=> Diphosphate + Acetyl adenylate (R00316, EC 6.2.1.1). Catalysed by acetyl-CoA synthetase: BWR19_03275.
Acetyl adenylate <=> Acetyl-CoA. Acetyl adenylate + CoA <=> AMP + Acetyl-CoA (R00236, EC 6.2.1.1). Catalysed by acetyl-CoA synthetase: BWR19_03275.
Acetyl-CoA => Acetoacetyl-CoA. 2 Acetyl-CoA <=> CoA + Acetoacetyl-CoA (R00238, EC 2.3.1.9). Catalysed by acetyl-CoA C-acetyltransferase: BWR19_01270, BWR19_13325.
Acetyl-CoA => (S)-Malate. (S)-Malate + CoA <=> Acetyl-CoA + H2O + Glyoxylate (R00472, EC 2.3.3.9). Catalysed by malate synthase: BWR19_00815.
(S)-Malate <=> Pyruvate. (S)-Malate + NAD+ <=> Pyruvate + CO2 + NADH + H+ (R00214, EC 1.1.1.38). Catalysed by malate dehydrogenase (oxaloacetate-decarboxylating): BWR19_02155.
Pyruvate => Oxaloacetate. ATP + Pyruvate + HCO3- <=> ADP + Orthophosphate + Oxaloacetate (R00344, EC 6.4.1.1). Catalysed by pyruvate carboxylase subunit B: BWR19_07740.
Pyruvate => Acetate. Pyruvate + Ubiquinone + H2O <=> Acetate + Ubiquinol + CO2 (R03145, EC 1.2.5.1). Catalysed by pyruvate dehydrogenase (quinone): BWR19_04200.
Acetyl-CoA => Malonyl-CoA. ATP + Acetyl-CoA + HCO3- <=> ADP + Orthophosphate + Malonyl-CoA (R00742, EC 6.4.1.2). Catalysed by acetyl-CoA carboxylase, biotin carboxylase subunit: BWR19_07605; acetyl-CoA carboxylase carboxyl transferase subunit alpha: BWR19_02305; acetyl-CoA carboxylase carboxyl transferase subunit beta: BWR19_07415; acetyl-CoA carboxylase biotin carboxyl carrier protein: BWR19_07610.
Acetyl-CoA => alpha-Isopropylmalate. alpha-Isopropylmalate + CoA <=> Acetyl-CoA + 3-Methyl-2-oxobutanoic acid + H2O (R01213, EC 2.3.3.13). Catalysed by 2-isopropylmalate synthase: BWR19_05960.
(R)-Lactate => Pyruvate. (R)-Lactate + Acceptor <=> Pyruvate + Reduced acceptor (R00297, EC 1.1.99.6). Catalysed by D-lactate dehydrogenase: BWR19_17780.
Oxaloacetate <=> Phosphoenolpyruvate. ATP + Oxaloacetate <=> ADP + Phosphoenolpyruvate + CO2 (R00341, EC 4.1.1.49). Catalysed by phosphoenolpyruvate carboxykinase (ATP): BWR19_05570.
Phosphoenolpyruvate => Pyruvate. Nucleoside triphosphate + Pyruvate <=> NDP + Phosphoenolpyruvate (R02320, EC 2.7.1.40). Catalysed by pyruvate kinase: BWR19_00390, BWR19_07755.
Oxaloacetate => Pyruvate. Oxaloacetate + 2 Sodium cation <=> Pyruvate + CO2 + 2 Sodium cation (R12212, EC 7.2.4.2). Catalysed by oxaloacetate decarboxylase (Na+ extruding) subunit alpha: BWR19_02575; oxaloacetate decarboxylase (Na+ extruding) subunit gamma: BWR19_02570; carboxybiotin decarboxylase: BWR19_02580.
(S)-Malate <=> Fumarate. (S)-Malate <=> Fumarate + H2O (R01082, EC 4.2.1.2). Catalysed by fumarate hydratase, class I: BWR19_09320; fumarate hydratase, class II: aspA (BWR19_10580).
(S)-Malate <=> Oxaloacetate. (S)-Malate + FAD <=> Oxaloacetate + FADH2 (R01257, EC 1.1.5.4). Catalysed by malate dehydrogenase (quinone): BWR19_05665.
Ethanol <=> Acetaldehyde. Ethanol + NADP+ <=> Acetaldehyde + NADPH + H+ (R00746, EC 1.1.1.2). Catalysed by alcohol dehydrogenase (NADP+): BWR19_04960.
Acetaldehyde <=> Acetate. Acetaldehyde + NAD+ + H2O <=> Acetate + NADH + H+ (R00710, EC 1.2.1.3). Catalysed by aldehyde dehydrogenase (NAD+): BWR19_08205, BWR19_08565; alcohol / (R,R)-butanediol / aldehyde dehydrogenase: BWR19_05000.
Acetaldehyde <=> Acetate. Acetaldehyde + NADP+ + H2O <=> Acetate + NADPH + H+ (R00711, EC 1.2.1.-). Catalysed by aldehyde dehydrogenase: BWR19_14585.
Ethanol <=> Acetaldehyde. Ethanol + NAD+ <=> Acetaldehyde + NADH + H+ (R00754, EC 1.1.1.1). Catalysed by S-(hydroxymethyl)glutathione dehydrogenase / alcohol dehydrogenase: BWR19_03855, BWR19_16720; alcohol / (R,R)-butanediol / aldehyde dehydrogenase: BWR19_05000.
(R)-S-Lactoylglutathione => (R)-Lactate. (R)-S-Lactoylglutathione + H2O <=> Glutathione + (R)-Lactate (R01736, EC 3.1.2.6). Catalysed by hydroxyacylglutathione hydrolase: BWR19_09640.
(R)-Lactaldehyde <=> Methylglyoxal. (R)-Lactaldehyde + NAD+ <=> Methylglyoxal + NADH + H+ (R02527, EC 1.1.1.79). Catalysed by glyoxylate/hydroxypyruvate reductase: BWR19_14490.
(R)-S-Lactoylglutathione <=> Methylglyoxal. (R)-S-Lactoylglutathione <=> Glutathione + Methylglyoxal (R02530, EC 4.4.1.5). Catalysed by lactoylglutathione lyase: BWR19_14335, BWR19_16375, BWR19_18220.

Other genes on the map
BWR19_00520: alpha-hydroxy-acid oxidizing enzyme [K29125; EC 1.1.5.15]
BWR19_07735: pyruvate carboxylase subunit
BWR19_17020: isomerase/hydrolase [K29029; EC 5.3.2.2]

The pathway described above: Pyruvate metabolism - Halomonas sp. 1513
KEGG pathway halo00620
Class: Metabolism > Carbohydrate metabolism

Modules complete in this genome
Phosphate acetyltransferase-acetate kinase pathway, acetyl-CoA => acetate (M00579)
Pyruvate oxidation, pyruvate => acetyl-CoA (M00307)
